One subsystem of iCZ870_MM (zhangxinyuya/ecCZ870), a genome-scale metabolic model of an organism or community that the file does not name: 2 reactions.
The model file names no subsystems; reactions are grouped by the subsystem or pathway that their identifiers have in BiGG, VMH, KEGG or MetaCyc, so a group may be only a fragment of its pathway.

Boundary reactions, extracellular, leaves the system: Pyruvate; L-Malate.

Subsystem: C4 photosynthetic carbon assimilation cycle, NADP-ME type